# Polyketide sugar unit biosynthesis - Brevundimonas sp. LM2
KEGG pathway brl00523
Organism: Brevundimonas sp. LM2 (Prokaryotes > Bacteria > Alphaproteobacteria > Brevundimonas)
Projected from a reference pathway through KEGG orthologs, so not all of it need apply to this organism.
Class: Metabolism > Metabolism of terpenoids and polyketides

dTDP-L-Rha biosynthesis, Glc-1P => dTDP-L-Rha (module M00793, complete in this genome):
1) D-Glucose 1-phosphate => dTDP-glucose. dTTP + D-Glucose 1-phosphate <=> Diphosphate + dTDP-glucose (R02328, EC 2.7.7.24). Catalysed by glucose-1-phosphate thymidylyltransferase: BZG35_03910.
2) dTDP-glucose => dTDP-4-oxo-6-deoxy-D-glucose. dTDP-glucose <=> dTDP-4-oxo-6-deoxy-D-glucose + H2O (R06513, EC 4.2.1.46). Catalysed by dTDP-glucose 4,6-dehydratase: BZG35_03920.
3) dTDP-4-oxo-6-deoxy-D-glucose <=> dTDP-4-dehydro-beta-L-rhamnose (R06514, EC 5.1.3.13). Catalysed by dTDP-4-dehydrorhamnose 3,5-epimerase: BZG35_03925.
4) dTDP-4-dehydro-beta-L-rhamnose => dTDP-L-rhamnose. dTDP-L-rhamnose + NADP+ <=> dTDP-4-dehydro-beta-L-rhamnose + NADPH + H+ (R02777, EC 1.1.1.133). Catalysed by dTDP-4-dehydrorhamnose reductase: BZG35_03915.

Modules complete in this genome:
dTDP-L-Rha biosynthesis, Glc-1P => dTDP-L-Rha (M00793)
